One subsystem of SRR9222355.asm1 (Gibbons-Lab/2021_microbiome_course_data), a genome-scale metabolic model of an organism or community that the file does not name: 4 reactions and 6 genes.
The model file names no subsystems; reactions are grouped by the subsystem or pathway that their identifiers have in BiGG, VMH, KEGG or MetaCyc, so a group may be only a fragment of its pathway.

- Carbon monoxide + Oxidized ferredoxin + H2O -> CO2 + Reduced ferredoxin + 2 H+ in the cytosol. CO2FO, encoded by k79_50_24.
- Oxidized ferredoxin + Hydrogen -> Reduced ferredoxin + 2 H+ in the cytosol. FNRR3, encoded by k79_66_16 or k79_85_102.
- 4.5 H+ [cytosol] + NADH [cytosol] + Ubiquinone-8 [cytosol] -> 3.5 H+ [extracellular space] + NAD+ [cytosol] + Ubiquinol-8 [cytosol]. NADH dehydrogenase (ubiquinone-8 & 3.5 protons) (EC 1.6.5.3), encoded by k79_85_102 and k79_85_103 and k79_85_111. MetaNetX MNXR101873.
- H+ + NADPH + Succinyl-CoA <-> CoA + NADP+ + Succinic semialdehyde in the cytosol. Succinyl-coA reductase (NADPH) (EC 1.2.1.76), encoded by k79_85_32. Rhea 26450, 26451; KEGG R09280; MetaNetX MNXR104542.

Genes: k79_50_24, k79_66_16, k79_85_102, k79_85_103, k79_85_111, k79_85_32

Subsystem: Oxidoreduction of electron transfer metabolites